One subsystem of ecModel (SysBioChalmers/EnzymeConstrained_humanModels), a genome-scale metabolic model of Homo sapiens: 342 reactions and 22 genes (part 2 of 2).

reaction | equation | compartment | EC | gene rule | PMID
(No3) | 0.00053419 prot_Q9Y4C5 [extracellular] + pmet_HMR_7345 [Golgi apparatus] → keratan sulfate I biosynthesis, precursor 11 [Golgi apparatus] + PAP [Golgi apparatus] | several | - | CHST2 | -
(No4) | 0.00053419 prot_Q9GZX3 [extracellular] + pmet_HMR_7345 [Golgi apparatus] → keratan sulfate I biosynthesis, precursor 11 [Golgi apparatus] + PAP [Golgi apparatus] | several | - | CHST6 | -
(No2) | 0.0015694 prot_Q9NY97 [extracellular] + pmet_HMR_7344 [Golgi apparatus] → H+ [Golgi apparatus] + keratan sulfate I biosynthesis, precursor 10 [Golgi apparatus] + UDP [Golgi apparatus] | several | - | B3GNT2 | -
(No3) | 0.00029869 prot_O43505 [extracellular] + pmet_HMR_7344 [Golgi apparatus] → H+ [Golgi apparatus] + keratan sulfate I biosynthesis, precursor 10 [Golgi apparatus] + UDP [Golgi apparatus] | several | - | B4GAT1 | -
(No4) | 0.00029869 prot_Q67FW5 [extracellular] + pmet_HMR_7344 [Golgi apparatus] → H+ [Golgi apparatus] + keratan sulfate I biosynthesis, precursor 10 [Golgi apparatus] + UDP [Golgi apparatus] | several | - | QTGAL | -
(No5) | 0.0015694 prot_Q9C0J1 [extracellular] + pmet_HMR_7344 [Golgi apparatus] → H+ [Golgi apparatus] + keratan sulfate I biosynthesis, precursor 10 [Golgi apparatus] + UDP [Golgi apparatus] | several | - | B3GNT4 | -
(No6) | 0.00029869 prot_Q7Z7M8 [extracellular] + pmet_HMR_7344 [Golgi apparatus] → H+ [Golgi apparatus] + keratan sulfate I biosynthesis, precursor 10 [Golgi apparatus] + UDP [Golgi apparatus] | several | - | B3GNT8 | -
(No7) | 0.0015694 prot_Q9Y2A9 [extracellular] + pmet_HMR_7344 [Golgi apparatus] → H+ [Golgi apparatus] + keratan sulfate I biosynthesis, precursor 10 [Golgi apparatus] + UDP [Golgi apparatus] | several | - | B3GNT3 | -
(No2) | 5.4616e-08 prot_O60909 [extracellular] + pmet_HMR_7343 [Golgi apparatus] → H+ [Golgi apparatus] + keratan sulfate I biosynthesis, precursor 9 [Golgi apparatus] + UDP [Golgi apparatus] | several | - | B4GALT2 | -
(No3) | 5.4616e-08 prot_O43286 [extracellular] + pmet_HMR_7343 [Golgi apparatus] → H+ [Golgi apparatus] + keratan sulfate I biosynthesis, precursor 9 [Golgi apparatus] + UDP [Golgi apparatus] | several | - | B4GALT5 | -
(No4) | 5.4616e-08 prot_O60512 [extracellular] + pmet_HMR_7343 [Golgi apparatus] → H+ [Golgi apparatus] + keratan sulfate I biosynthesis, precursor 9 [Golgi apparatus] + UDP [Golgi apparatus] | several | - | B4GALT3 | -
(No2) | 0.00053419 prot_Q8NCG5 [extracellular] + pmet_HMR_7342 [Golgi apparatus] → keratan sulfate I biosynthesis, precursor 8 [Golgi apparatus] + PAP [Golgi apparatus] | several | - | CHST4 | -
(No3) | 0.00053419 prot_Q9Y4C5 [extracellular] + pmet_HMR_7342 [Golgi apparatus] → keratan sulfate I biosynthesis, precursor 8 [Golgi apparatus] + PAP [Golgi apparatus] | several | - | CHST2 | -
(No4) | 0.00053419 prot_Q9GZX3 [extracellular] + pmet_HMR_7342 [Golgi apparatus] → keratan sulfate I biosynthesis, precursor 8 [Golgi apparatus] + PAP [Golgi apparatus] | several | - | CHST6 | -
(No2) | 0.0015694 prot_Q9NY97 [extracellular] + pmet_HMR_7341 [Golgi apparatus] → H+ [Golgi apparatus] + keratan sulfate I biosynthesis, precursor 7 [Golgi apparatus] + UDP [Golgi apparatus] | several | - | B3GNT2 | -
(No3) | 0.00029869 prot_O43505 [extracellular] + pmet_HMR_7341 [Golgi apparatus] → H+ [Golgi apparatus] + keratan sulfate I biosynthesis, precursor 7 [Golgi apparatus] + UDP [Golgi apparatus] | several | - | B4GAT1 | -
(No4) | 0.00029869 prot_Q67FW5 [extracellular] + pmet_HMR_7341 [Golgi apparatus] → H+ [Golgi apparatus] + keratan sulfate I biosynthesis, precursor 7 [Golgi apparatus] + UDP [Golgi apparatus] | several | - | QTGAL | -
(No5) | 0.0015694 prot_Q9C0J1 [extracellular] + pmet_HMR_7341 [Golgi apparatus] → H+ [Golgi apparatus] + keratan sulfate I biosynthesis, precursor 7 [Golgi apparatus] + UDP [Golgi apparatus] | several | - | B3GNT4 | -
(No6) | 0.00029869 prot_Q7Z7M8 [extracellular] + pmet_HMR_7341 [Golgi apparatus] → H+ [Golgi apparatus] + keratan sulfate I biosynthesis, precursor 7 [Golgi apparatus] + UDP [Golgi apparatus] | several | - | B3GNT8 | -
(No7) | 0.0015694 prot_Q9Y2A9 [extracellular] + pmet_HMR_7341 [Golgi apparatus] → H+ [Golgi apparatus] + keratan sulfate I biosynthesis, precursor 7 [Golgi apparatus] + UDP [Golgi apparatus] | several | - | B3GNT3 | -
(No2) | 5.4616e-08 prot_O60909 [extracellular] + pmet_HMR_7340 [Golgi apparatus] → H+ [Golgi apparatus] + keratan sulfate I biosynthesis, precursor 6 [Golgi apparatus] + UDP [Golgi apparatus] | several | - | B4GALT2 | -
(No3) | 5.4616e-08 prot_O43286 [extracellular] + pmet_HMR_7340 [Golgi apparatus] → H+ [Golgi apparatus] + keratan sulfate I biosynthesis, precursor 6 [Golgi apparatus] + UDP [Golgi apparatus] | several | - | B4GALT5 | -
(No4) | 5.4616e-08 prot_O60512 [extracellular] + pmet_HMR_7340 [Golgi apparatus] → H+ [Golgi apparatus] + keratan sulfate I biosynthesis, precursor 6 [Golgi apparatus] + UDP [Golgi apparatus] | several | - | B4GALT3 | -
(No2) | 0.00053419 prot_Q8NCG5 [extracellular] + pmet_HMR_7339 [Golgi apparatus] → keratan sulfate I biosynthesis, precursor 5 [Golgi apparatus] + PAP [Golgi apparatus] | several | - | CHST4 | -
(No3) | 0.00053419 prot_Q9Y4C5 [extracellular] + pmet_HMR_7339 [Golgi apparatus] → keratan sulfate I biosynthesis, precursor 5 [Golgi apparatus] + PAP [Golgi apparatus] | several | - | CHST2 | -
(No4) | 0.00053419 prot_Q9GZX3 [extracellular] + pmet_HMR_7339 [Golgi apparatus] → keratan sulfate I biosynthesis, precursor 5 [Golgi apparatus] + PAP [Golgi apparatus] | several | - | CHST6 | -
(No2) | 0.0015694 prot_Q9NY97 [extracellular] + pmet_HMR_7338 [Golgi apparatus] → H+ [Golgi apparatus] + keratan sulfate I biosynthesis, precursor 4 [Golgi apparatus] + UDP [Golgi apparatus] | several | - | B3GNT2 | -
(No3) | 0.00029869 prot_O43505 [extracellular] + pmet_HMR_7338 [Golgi apparatus] → H+ [Golgi apparatus] + keratan sulfate I biosynthesis, precursor 4 [Golgi apparatus] + UDP [Golgi apparatus] | several | - | B4GAT1 | -
(No4) | 0.00029869 prot_Q67FW5 [extracellular] + pmet_HMR_7338 [Golgi apparatus] → H+ [Golgi apparatus] + keratan sulfate I biosynthesis, precursor 4 [Golgi apparatus] + UDP [Golgi apparatus] | several | - | QTGAL | -
(No5) | 0.0015694 prot_Q9C0J1 [extracellular] + pmet_HMR_7338 [Golgi apparatus] → H+ [Golgi apparatus] + keratan sulfate I biosynthesis, precursor 4 [Golgi apparatus] + UDP [Golgi apparatus] | several | - | B3GNT4 | -
(No6) | 0.00029869 prot_Q7Z7M8 [extracellular] + pmet_HMR_7338 [Golgi apparatus] → H+ [Golgi apparatus] + keratan sulfate I biosynthesis, precursor 4 [Golgi apparatus] + UDP [Golgi apparatus] | several | - | B3GNT8 | -
(No7) | 0.0015694 prot_Q9Y2A9 [extracellular] + pmet_HMR_7338 [Golgi apparatus] → H+ [Golgi apparatus] + keratan sulfate I biosynthesis, precursor 4 [Golgi apparatus] + UDP [Golgi apparatus] | several | - | B3GNT3 | -
(No2) | 5.4616e-08 prot_O60909 [extracellular] + pmet_HMR_7337 [Golgi apparatus] → H+ [Golgi apparatus] + keratan sulfate I biosynthesis, precursor 3 [Golgi apparatus] + UDP [Golgi apparatus] | several | - | B4GALT2 | -
(No3) | 5.4616e-08 prot_O43286 [extracellular] + pmet_HMR_7337 [Golgi apparatus] → H+ [Golgi apparatus] + keratan sulfate I biosynthesis, precursor 3 [Golgi apparatus] + UDP [Golgi apparatus] | several | - | B4GALT5 | -
(No4) | 5.4616e-08 prot_O60512 [extracellular] + pmet_HMR_7337 [Golgi apparatus] → H+ [Golgi apparatus] + keratan sulfate I biosynthesis, precursor 3 [Golgi apparatus] + UDP [Golgi apparatus] | several | - | B4GALT3 | -
(No2) | 0.0015694 prot_Q9NY97 [extracellular] + pmet_HMR_7336 [Golgi apparatus] → H+ [Golgi apparatus] + keratan sulfate I biosynthesis, precursor 2 [Golgi apparatus] + UDP [Golgi apparatus] | several | - | B3GNT2 | -
(No3) | 0.00029869 prot_O43505 [extracellular] + pmet_HMR_7336 [Golgi apparatus] → H+ [Golgi apparatus] + keratan sulfate I biosynthesis, precursor 2 [Golgi apparatus] + UDP [Golgi apparatus] | several | - | B4GAT1 | -
(No4) | 0.00029869 prot_Q67FW5 [extracellular] + pmet_HMR_7336 [Golgi apparatus] → H+ [Golgi apparatus] + keratan sulfate I biosynthesis, precursor 2 [Golgi apparatus] + UDP [Golgi apparatus] | several | - | QTGAL | -
(No5) | 0.0015694 prot_Q9C0J1 [extracellular] + pmet_HMR_7336 [Golgi apparatus] → H+ [Golgi apparatus] + keratan sulfate I biosynthesis, precursor 2 [Golgi apparatus] + UDP [Golgi apparatus] | several | - | B3GNT4 | -
(No6) | 0.00029869 prot_Q7Z7M8 [extracellular] + pmet_HMR_7336 [Golgi apparatus] → H+ [Golgi apparatus] + keratan sulfate I biosynthesis, precursor 2 [Golgi apparatus] + UDP [Golgi apparatus] | several | - | B3GNT8 | -
(No7) | 0.0015694 prot_Q9Y2A9 [extracellular] + pmet_HMR_7336 [Golgi apparatus] → H+ [Golgi apparatus] + keratan sulfate I biosynthesis, precursor 2 [Golgi apparatus] + UDP [Golgi apparatus] | several | - | B3GNT3 | -
(No2) | pmet_HMR_7335 [Golgi apparatus] + 8.6806e-06 prot_Q11203 [extracellular] → CMP [Golgi apparatus] + H+ [Golgi apparatus] + keratan sulfate I biosynthesis, precursor 1 [Golgi apparatus] | several | - | ST3GAL3 | -
(arm) | CMP-N-acetylneuraminate + core 2 → pmet_HMR_7442 | Golgi apparatus | - | ST3GAL1 or ST3GAL4 or ST3GAL2 | -
(No1) | 8.6806e-06 prot_Q11201 [extracellular] + pmet_HMR_7442 [Golgi apparatus] → CMP [Golgi apparatus] + H+ [Golgi apparatus] + keratan sulfate II biosynthesis, precursor 1 [Golgi apparatus] | several | - | ST3GAL1 | -
(arm) | keratan sulfate II biosynthesis, precursor 1 + UDP-galactose → pmet_HMR_7443 | Golgi apparatus | - | B4GALT1 or B4GALT2 or B4GALT5 or B4GALT3 | -
(No1) | 5.4616e-08 prot_P15291 [extracellular] + pmet_HMR_7443 [Golgi apparatus] → H+ [Golgi apparatus] + keratan sulfate II biosynthesis, precursor 2 [Golgi apparatus] + UDP [Golgi apparatus] | several | - | B4GALT1 | -
(arm) | keratan sulfate II biosynthesis, precursor 2 + UDP-N-acetylglucosamine → pmet_HMR_7444 | Golgi apparatus | - | B3GNT7 or B3GNT2 or B4GAT1 or QTGAL or B3GNT4 or B3GNT8 or B3GNT3 | -
(No1) | 0.00029869 prot_Q8NFL0 [extracellular] + pmet_HMR_7444 [Golgi apparatus] → H+ [Golgi apparatus] + keratan sulfate II biosynthesis, precursor 3 [Golgi apparatus] + UDP [Golgi apparatus] | several | - | B3GNT7 | -
(arm) | keratan sulfate II biosynthesis, precursor 3 + UDP-galactose → pmet_HMR_7445 | Golgi apparatus | - | B4GALT1 or B4GALT2 or B4GALT5 or B4GALT3 | -
(No1) | 5.4616e-08 prot_P15291 [extracellular] + pmet_HMR_7445 [Golgi apparatus] → H+ [Golgi apparatus] + keratan sulfate II biosynthesis, precursor 4 [Golgi apparatus] + UDP [Golgi apparatus] | several | - | B4GALT1 | -
(arm) | keratan sulfate II biosynthesis, precursor 4 + UDP-N-acetylglucosamine → pmet_HMR_7446 | Golgi apparatus | - | B3GNT7 or B3GNT2 or B4GAT1 or QTGAL or B3GNT4 or B3GNT8 or B3GNT3 | -
(No1) | 0.00029869 prot_Q8NFL0 [extracellular] + pmet_HMR_7446 [Golgi apparatus] → H+ [Golgi apparatus] + keratan sulfate II biosynthesis, precursor 5 [Golgi apparatus] + UDP [Golgi apparatus] | several | - | B3GNT7 | -
(arm) | keratan sulfate II biosynthesis, precursor 5 + PAPS → pmet_HMR_7447 | Golgi apparatus | - | CHST5 or CHST4 or CHST2 or CHST6 | -
(No1) | 0.00053419 prot_Q9GZS9 [extracellular] + pmet_HMR_7447 [Golgi apparatus] → keratan sulfate II biosynthesis, precursor 6 [Golgi apparatus] + PAP [Golgi apparatus] | several | - | CHST5 | -
(arm) | keratan sulfate II biosynthesis, precursor 6 + UDP-galactose → pmet_HMR_7448 | Golgi apparatus | - | B4GALT1 or B4GALT2 or B4GALT5 or B4GALT3 | -
(No1) | 5.4616e-08 prot_P15291 [extracellular] + pmet_HMR_7448 [Golgi apparatus] → H+ [Golgi apparatus] + keratan sulfate II biosynthesis, precursor 7 [Golgi apparatus] + UDP [Golgi apparatus] | several | - | B4GALT1 | -
(arm) | keratan sulfate II biosynthesis, precursor 7 + UDP-N-acetylglucosamine → pmet_HMR_7449 | Golgi apparatus | - | B3GNT7 or B3GNT2 or B4GAT1 or QTGAL or B3GNT4 or B3GNT8 or B3GNT3 | -
(No1) | 0.00029869 prot_Q8NFL0 [extracellular] + pmet_HMR_7449 [Golgi apparatus] → H+ [Golgi apparatus] + keratan sulfate II biosynthesis, precursor 8 [Golgi apparatus] + UDP [Golgi apparatus] | several | - | B3GNT7 | -
(arm) | keratan sulfate II biosynthesis, precursor 8 + PAPS → pmet_HMR_7450 | Golgi apparatus | - | CHST5 or CHST4 or CHST2 or CHST6 | -
(No1) | 0.00053419 prot_Q9GZS9 [extracellular] + pmet_HMR_7450 [Golgi apparatus] → keratan sulfate II biosynthesis, precursor 9 [Golgi apparatus] + PAP [Golgi apparatus] | several | - | CHST5 | -
(arm) | keratan sulfate II biosynthesis, precursor 9 + UDP-galactose → pmet_HMR_7451 | Golgi apparatus | - | B4GALT1 or B4GALT2 or B4GALT5 or B4GALT3 | -
(No1) | 5.4616e-08 prot_P15291 [extracellular] + pmet_HMR_7451 [Golgi apparatus] → H+ [Golgi apparatus] + keratan sulfate II biosynthesis, precursor 10 [Golgi apparatus] + UDP [Golgi apparatus] | several | - | B4GALT1 | -
(arm) | keratan sulfate II biosynthesis, precursor 10 + PAPS → pmet_HMR_7452 | Golgi apparatus | - | CHST3 or CHST7 or CHST1 | -
(No1) | 1.0769 prot_Q7LGC8 [extracellular] + pmet_HMR_7452 [Golgi apparatus] → keratan sulfate II (core 2-linked) [Golgi apparatus] + PAP [Golgi apparatus] | several | - | CHST3 | -
(No2) | 1.0769 prot_Q9NS84 [extracellular] + pmet_HMR_7452 [Golgi apparatus] → keratan sulfate II (core 2-linked) [Golgi apparatus] + PAP [Golgi apparatus] | several | - | CHST7 | -
(No3) | 5.3419 prot_O43916 [extracellular] + pmet_HMR_7452 [Golgi apparatus] → keratan sulfate II (core 2-linked) [Golgi apparatus] + PAP [Golgi apparatus] | several | - | CHST1 | -
(No2) | 5.4616e-08 prot_O60909 [extracellular] + pmet_HMR_7451 [Golgi apparatus] → H+ [Golgi apparatus] + keratan sulfate II biosynthesis, precursor 10 [Golgi apparatus] + UDP [Golgi apparatus] | several | - | B4GALT2 | -
(No3) | 5.4616e-08 prot_O43286 [extracellular] + pmet_HMR_7451 [Golgi apparatus] → H+ [Golgi apparatus] + keratan sulfate II biosynthesis, precursor 10 [Golgi apparatus] + UDP [Golgi apparatus] | several | - | B4GALT5 | -
(No4) | 5.4616e-08 prot_O60512 [extracellular] + pmet_HMR_7451 [Golgi apparatus] → H+ [Golgi apparatus] + keratan sulfate II biosynthesis, precursor 10 [Golgi apparatus] + UDP [Golgi apparatus] | several | - | B4GALT3 | -
(No2) | 0.00053419 prot_Q8NCG5 [extracellular] + pmet_HMR_7450 [Golgi apparatus] → keratan sulfate II biosynthesis, precursor 9 [Golgi apparatus] + PAP [Golgi apparatus] | several | - | CHST4 | -
(No3) | 0.00053419 prot_Q9Y4C5 [extracellular] + pmet_HMR_7450 [Golgi apparatus] → keratan sulfate II biosynthesis, precursor 9 [Golgi apparatus] + PAP [Golgi apparatus] | several | - | CHST2 | -
(No4) | 0.00053419 prot_Q9GZX3 [extracellular] + pmet_HMR_7450 [Golgi apparatus] → keratan sulfate II biosynthesis, precursor 9 [Golgi apparatus] + PAP [Golgi apparatus] | several | - | CHST6 | -
(No2) | 0.0015694 prot_Q9NY97 [extracellular] + pmet_HMR_7449 [Golgi apparatus] → H+ [Golgi apparatus] + keratan sulfate II biosynthesis, precursor 8 [Golgi apparatus] + UDP [Golgi apparatus] | several | - | B3GNT2 | -
(No3) | 0.00029869 prot_O43505 [extracellular] + pmet_HMR_7449 [Golgi apparatus] → H+ [Golgi apparatus] + keratan sulfate II biosynthesis, precursor 8 [Golgi apparatus] + UDP [Golgi apparatus] | several | - | B4GAT1 | -
(No4) | 0.00029869 prot_Q67FW5 [extracellular] + pmet_HMR_7449 [Golgi apparatus] → H+ [Golgi apparatus] + keratan sulfate II biosynthesis, precursor 8 [Golgi apparatus] + UDP [Golgi apparatus] | several | - | QTGAL | -
(No5) | 0.0015694 prot_Q9C0J1 [extracellular] + pmet_HMR_7449 [Golgi apparatus] → H+ [Golgi apparatus] + keratan sulfate II biosynthesis, precursor 8 [Golgi apparatus] + UDP [Golgi apparatus] | several | - | B3GNT4 | -
(No6) | 0.00029869 prot_Q7Z7M8 [extracellular] + pmet_HMR_7449 [Golgi apparatus] → H+ [Golgi apparatus] + keratan sulfate II biosynthesis, precursor 8 [Golgi apparatus] + UDP [Golgi apparatus] | several | - | B3GNT8 | -
(No7) | 0.0015694 prot_Q9Y2A9 [extracellular] + pmet_HMR_7449 [Golgi apparatus] → H+ [Golgi apparatus] + keratan sulfate II biosynthesis, precursor 8 [Golgi apparatus] + UDP [Golgi apparatus] | several | - | B3GNT3 | -
(No2) | 5.4616e-08 prot_O60909 [extracellular] + pmet_HMR_7448 [Golgi apparatus] → H+ [Golgi apparatus] + keratan sulfate II biosynthesis, precursor 7 [Golgi apparatus] + UDP [Golgi apparatus] | several | - | B4GALT2 | -
(No3) | 5.4616e-08 prot_O43286 [extracellular] + pmet_HMR_7448 [Golgi apparatus] → H+ [Golgi apparatus] + keratan sulfate II biosynthesis, precursor 7 [Golgi apparatus] + UDP [Golgi apparatus] | several | - | B4GALT5 | -
(No4) | 5.4616e-08 prot_O60512 [extracellular] + pmet_HMR_7448 [Golgi apparatus] → H+ [Golgi apparatus] + keratan sulfate II biosynthesis, precursor 7 [Golgi apparatus] + UDP [Golgi apparatus] | several | - | B4GALT3 | -
(No2) | 0.00053419 prot_Q8NCG5 [extracellular] + pmet_HMR_7447 [Golgi apparatus] → keratan sulfate II biosynthesis, precursor 6 [Golgi apparatus] + PAP [Golgi apparatus] | several | - | CHST4 | -
(No3) | 0.00053419 prot_Q9Y4C5 [extracellular] + pmet_HMR_7447 [Golgi apparatus] → keratan sulfate II biosynthesis, precursor 6 [Golgi apparatus] + PAP [Golgi apparatus] | several | - | CHST2 | -
(No4) | 0.00053419 prot_Q9GZX3 [extracellular] + pmet_HMR_7447 [Golgi apparatus] → keratan sulfate II biosynthesis, precursor 6 [Golgi apparatus] + PAP [Golgi apparatus] | several | - | CHST6 | -
(No2) | 0.0015694 prot_Q9NY97 [extracellular] + pmet_HMR_7446 [Golgi apparatus] → H+ [Golgi apparatus] + keratan sulfate II biosynthesis, precursor 5 [Golgi apparatus] + UDP [Golgi apparatus] | several | - | B3GNT2 | -
(No3) | 0.00029869 prot_O43505 [extracellular] + pmet_HMR_7446 [Golgi apparatus] → H+ [Golgi apparatus] + keratan sulfate II biosynthesis, precursor 5 [Golgi apparatus] + UDP [Golgi apparatus] | several | - | B4GAT1 | -
(No4) | 0.00029869 prot_Q67FW5 [extracellular] + pmet_HMR_7446 [Golgi apparatus] → H+ [Golgi apparatus] + keratan sulfate II biosynthesis, precursor 5 [Golgi apparatus] + UDP [Golgi apparatus] | several | - | QTGAL | -
(No5) | 0.0015694 prot_Q9C0J1 [extracellular] + pmet_HMR_7446 [Golgi apparatus] → H+ [Golgi apparatus] + keratan sulfate II biosynthesis, precursor 5 [Golgi apparatus] + UDP [Golgi apparatus] | several | - | B3GNT4 | -
(No6) | 0.00029869 prot_Q7Z7M8 [extracellular] + pmet_HMR_7446 [Golgi apparatus] → H+ [Golgi apparatus] + keratan sulfate II biosynthesis, precursor 5 [Golgi apparatus] + UDP [Golgi apparatus] | several | - | B3GNT8 | -
(No7) | 0.0015694 prot_Q9Y2A9 [extracellular] + pmet_HMR_7446 [Golgi apparatus] → H+ [Golgi apparatus] + keratan sulfate II biosynthesis, precursor 5 [Golgi apparatus] + UDP [Golgi apparatus] | several | - | B3GNT3 | -
(No2) | 5.4616e-08 prot_O60909 [extracellular] + pmet_HMR_7445 [Golgi apparatus] → H+ [Golgi apparatus] + keratan sulfate II biosynthesis, precursor 4 [Golgi apparatus] + UDP [Golgi apparatus] | several | - | B4GALT2 | -
(No3) | 5.4616e-08 prot_O43286 [extracellular] + pmet_HMR_7445 [Golgi apparatus] → H+ [Golgi apparatus] + keratan sulfate II biosynthesis, precursor 4 [Golgi apparatus] + UDP [Golgi apparatus] | several | - | B4GALT5 | -
(No4) | 5.4616e-08 prot_O60512 [extracellular] + pmet_HMR_7445 [Golgi apparatus] → H+ [Golgi apparatus] + keratan sulfate II biosynthesis, precursor 4 [Golgi apparatus] + UDP [Golgi apparatus] | several | - | B4GALT3 | -
(No2) | 0.0015694 prot_Q9NY97 [extracellular] + pmet_HMR_7444 [Golgi apparatus] → H+ [Golgi apparatus] + keratan sulfate II biosynthesis, precursor 3 [Golgi apparatus] + UDP [Golgi apparatus] | several | - | B3GNT2 | -
(No3) | 0.00029869 prot_O43505 [extracellular] + pmet_HMR_7444 [Golgi apparatus] → H+ [Golgi apparatus] + keratan sulfate II biosynthesis, precursor 3 [Golgi apparatus] + UDP [Golgi apparatus] | several | - | B4GAT1 | -
(No4) | 0.00029869 prot_Q67FW5 [extracellular] + pmet_HMR_7444 [Golgi apparatus] → H+ [Golgi apparatus] + keratan sulfate II biosynthesis, precursor 3 [Golgi apparatus] + UDP [Golgi apparatus] | several | - | QTGAL | -
(No5) | 0.0015694 prot_Q9C0J1 [extracellular] + pmet_HMR_7444 [Golgi apparatus] → H+ [Golgi apparatus] + keratan sulfate II biosynthesis, precursor 3 [Golgi apparatus] + UDP [Golgi apparatus] | several | - | B3GNT4 | -
(No6) | 0.00029869 prot_Q7Z7M8 [extracellular] + pmet_HMR_7444 [Golgi apparatus] → H+ [Golgi apparatus] + keratan sulfate II biosynthesis, precursor 3 [Golgi apparatus] + UDP [Golgi apparatus] | several | - | B3GNT8 | -
(No7) | 0.0015694 prot_Q9Y2A9 [extracellular] + pmet_HMR_7444 [Golgi apparatus] → H+ [Golgi apparatus] + keratan sulfate II biosynthesis, precursor 3 [Golgi apparatus] + UDP [Golgi apparatus] | several | - | B3GNT3 | -
(No2) | 5.4616e-08 prot_O60909 [extracellular] + pmet_HMR_7443 [Golgi apparatus] → H+ [Golgi apparatus] + keratan sulfate II biosynthesis, precursor 2 [Golgi apparatus] + UDP [Golgi apparatus] | several | - | B4GALT2 | -
(No3) | 5.4616e-08 prot_O43286 [extracellular] + pmet_HMR_7443 [Golgi apparatus] → H+ [Golgi apparatus] + keratan sulfate II biosynthesis, precursor 2 [Golgi apparatus] + UDP [Golgi apparatus] | several | - | B4GALT5 | -
(No4) | 5.4616e-08 prot_O60512 [extracellular] + pmet_HMR_7443 [Golgi apparatus] → H+ [Golgi apparatus] + keratan sulfate II biosynthesis, precursor 2 [Golgi apparatus] + UDP [Golgi apparatus] | several | - | B4GALT3 | -
(No2) | 0.00047081 prot_Q11206 [extracellular] + pmet_HMR_7442 [Golgi apparatus] → CMP [Golgi apparatus] + H+ [Golgi apparatus] + keratan sulfate II biosynthesis, precursor 1 [Golgi apparatus] | several | - | ST3GAL4 | -
(No3) | 8.6806e-06 prot_Q16842 [extracellular] + pmet_HMR_7442 [Golgi apparatus] → CMP [Golgi apparatus] + H+ [Golgi apparatus] + keratan sulfate II biosynthesis, precursor 1 [Golgi apparatus] | several | - | ST3GAL2 | -
(arm) | core 4 + 2 UDP-galactose → pmet_HMR_7471 | Golgi apparatus | - | B4GALT1 or B4GALT2 or B4GALT5 or B4GALT3 | -
(No1) | 1.0923e-07 prot_P15291 [extracellular] + pmet_HMR_7471 [Golgi apparatus] → 2 H+ [Golgi apparatus] + keratan sulfate II (core 4-linked), biosynthesis, precursor 1 [Golgi apparatus] + 2 UDP [Golgi apparatus] | several | - | B4GALT1 | -
(arm) | CMP-N-acetylneuraminate + keratan sulfate II (core 4-linked), biosynthesis, precursor 1 → pmet_HMR_7472 | Golgi apparatus | - | ST3GAL1 or ST3GAL4 or ST3GAL2 | -
(No1) | 8.6806e-06 prot_Q11201 [extracellular] + pmet_HMR_7472 [Golgi apparatus] → CMP [Golgi apparatus] + H+ [Golgi apparatus] + keratan sulfate II (core 4-linked), biosynthesis, precursor 2 [Golgi apparatus] | several | - | ST3GAL1 | -
(arm) | keratan sulfate II (core 4-linked), biosynthesis, precursor 2 + UDP-N-acetylglucosamine → pmet_HMR_7473 | Golgi apparatus | - | B3GNT7 or B3GNT2 or B4GAT1 or QTGAL or B3GNT4 or B3GNT8 or B3GNT3 | -
(No1) | 0.00029869 prot_Q8NFL0 [extracellular] + pmet_HMR_7473 [Golgi apparatus] → H+ [Golgi apparatus] + keratan sulfate II (core 4-linked), biosynthesis, precursor 3 [Golgi apparatus] + UDP [Golgi apparatus] | several | - | B3GNT7 | -
(arm) | keratan sulfate II (core 4-linked), biosynthesis, precursor 3 + UDP-galactose → pmet_HMR_7474 | Golgi apparatus | - | B4GALT1 or B4GALT2 or B4GALT5 or B4GALT3 | -
(No1) | 5.4616e-08 prot_P15291 [extracellular] + pmet_HMR_7474 [Golgi apparatus] → H+ [Golgi apparatus] + keratan sulfate II (core 4-linked), biosynthesis, precursor 4 [Golgi apparatus] + UDP [Golgi apparatus] | several | - | B4GALT1 | -
(arm) | keratan sulfate II (core 4-linked), biosynthesis, precursor 4 + UDP-N-acetylglucosamine → pmet_HMR_7475 | Golgi apparatus | - | B3GNT7 or B3GNT2 or B4GAT1 or QTGAL or B3GNT4 or B3GNT8 or B3GNT3 | -
(No1) | 0.00029869 prot_Q8NFL0 [extracellular] + pmet_HMR_7475 [Golgi apparatus] → H+ [Golgi apparatus] + keratan sulfate II (core 4-linked), biosynthesis, precursor 5 [Golgi apparatus] + UDP [Golgi apparatus] | several | - | B3GNT7 | -
(arm) | keratan sulfate II (core 4-linked), biosynthesis, precursor 5 + PAPS → pmet_HMR_7476 | Golgi apparatus | - | CHST5 or CHST4 or CHST2 or CHST6 | -
(No1) | 0.00053419 prot_Q9GZS9 [extracellular] + pmet_HMR_7476 [Golgi apparatus] → keratan sulfate II (core 4-linked), biosynthesis, precursor 6 [Golgi apparatus] + PAP [Golgi apparatus] | several | - | CHST5 | -
(arm) | keratan sulfate II (core 4-linked), biosynthesis, precursor 6 + UDP-galactose → pmet_HMR_7477 | Golgi apparatus | - | B4GALT1 or B4GALT2 or B4GALT5 or B4GALT3 | -
(No1) | 5.4616e-08 prot_P15291 [extracellular] + pmet_HMR_7477 [Golgi apparatus] → H+ [Golgi apparatus] + keratan sulfate II (core 4-linked), biosynthesis, precursor 7 [Golgi apparatus] + UDP [Golgi apparatus] | several | - | B4GALT1 | -
(arm) | keratan sulfate II (core 4-linked), biosynthesis, precursor 7 + UDP-N-acetylglucosamine → pmet_HMR_7478 | Golgi apparatus | - | B3GNT7 or B3GNT2 or B4GAT1 or QTGAL or B3GNT4 or B3GNT8 or B3GNT3 | -
(No1) | 0.00029869 prot_Q8NFL0 [extracellular] + pmet_HMR_7478 [Golgi apparatus] → H+ [Golgi apparatus] + keratan sulfate II (core 4-linked), biosynthesis, precursor 8 [Golgi apparatus] + UDP [Golgi apparatus] | several | - | B3GNT7 | -
(arm) | keratan sulfate II (core 4-linked), biosynthesis, precursor 8 + PAPS → pmet_HMR_7479 | Golgi apparatus | - | CHST5 or CHST4 or CHST2 or CHST6 | -
(No1) | 0.00053419 prot_Q9GZS9 [extracellular] + pmet_HMR_7479 [Golgi apparatus] → keratan sulfate II (core 4-linked), biosynthesis, precursor 9 [Golgi apparatus] + PAP [Golgi apparatus] | several | - | CHST5 | -
(arm) | keratan sulfate II (core 4-linked), biosynthesis, precursor 9 + UDP-galactose → pmet_HMR_7480 | Golgi apparatus | - | B4GALT1 or B4GALT2 or B4GALT5 or B4GALT3 | -
(No1) | 5.4616e-08 prot_P15291 [extracellular] + pmet_HMR_7480 [Golgi apparatus] → H+ [Golgi apparatus] + keratan sulfate II (core 4-linked), biosynthesis, precursor 10 [Golgi apparatus] + UDP [Golgi apparatus] | several | - | B4GALT1 | -
(arm) | keratan sulfate II (core 4-linked), biosynthesis, precursor 10 + PAPS → pmet_HMR_7481 | Golgi apparatus | - | CHST3 or CHST7 or CHST1 | -
(No1) | 1.0769 prot_Q7LGC8 [extracellular] + pmet_HMR_7481 [Golgi apparatus] → keratan sulfate II (core 4-linked) [Golgi apparatus] + PAP [Golgi apparatus] | several | - | CHST3 | -
(No2) | 1.0769 prot_Q9NS84 [extracellular] + pmet_HMR_7481 [Golgi apparatus] → keratan sulfate II (core 4-linked) [Golgi apparatus] + PAP [Golgi apparatus] | several | - | CHST7 | -
(No3) | 5.3419 prot_O43916 [extracellular] + pmet_HMR_7481 [Golgi apparatus] → keratan sulfate II (core 4-linked) [Golgi apparatus] + PAP [Golgi apparatus] | several | - | CHST1 | -
(No2) | 5.4616e-08 prot_O60909 [extracellular] + pmet_HMR_7480 [Golgi apparatus] → H+ [Golgi apparatus] + keratan sulfate II (core 4-linked), biosynthesis, precursor 10 [Golgi apparatus] + UDP [Golgi apparatus] | several | - | B4GALT2 | -
(No3) | 5.4616e-08 prot_O43286 [extracellular] + pmet_HMR_7480 [Golgi apparatus] → H+ [Golgi apparatus] + keratan sulfate II (core 4-linked), biosynthesis, precursor 10 [Golgi apparatus] + UDP [Golgi apparatus] | several | - | B4GALT5 | -
(No4) | 5.4616e-08 prot_O60512 [extracellular] + pmet_HMR_7480 [Golgi apparatus] → H+ [Golgi apparatus] + keratan sulfate II (core 4-linked), biosynthesis, precursor 10 [Golgi apparatus] + UDP [Golgi apparatus] | several | - | B4GALT3 | -
(No2) | 0.00053419 prot_Q8NCG5 [extracellular] + pmet_HMR_7479 [Golgi apparatus] → keratan sulfate II (core 4-linked), biosynthesis, precursor 9 [Golgi apparatus] + PAP [Golgi apparatus] | several | - | CHST4 | -
(No3) | 0.00053419 prot_Q9Y4C5 [extracellular] + pmet_HMR_7479 [Golgi apparatus] → keratan sulfate II (core 4-linked), biosynthesis, precursor 9 [Golgi apparatus] + PAP [Golgi apparatus] | several | - | CHST2 | -
(No4) | 0.00053419 prot_Q9GZX3 [extracellular] + pmet_HMR_7479 [Golgi apparatus] → keratan sulfate II (core 4-linked), biosynthesis, precursor 9 [Golgi apparatus] + PAP [Golgi apparatus] | several | - | CHST6 | -
(No2) | 0.0015694 prot_Q9NY97 [extracellular] + pmet_HMR_7478 [Golgi apparatus] → H+ [Golgi apparatus] + keratan sulfate II (core 4-linked), biosynthesis, precursor 8 [Golgi apparatus] + UDP [Golgi apparatus] | several | - | B3GNT2 | -
(No3) | 0.00029869 prot_O43505 [extracellular] + pmet_HMR_7478 [Golgi apparatus] → H+ [Golgi apparatus] + keratan sulfate II (core 4-linked), biosynthesis, precursor 8 [Golgi apparatus] + UDP [Golgi apparatus] | several | - | B4GAT1 | -
(No4) | 0.00029869 prot_Q67FW5 [extracellular] + pmet_HMR_7478 [Golgi apparatus] → H+ [Golgi apparatus] + keratan sulfate II (core 4-linked), biosynthesis, precursor 8 [Golgi apparatus] + UDP [Golgi apparatus] | several | - | QTGAL | -
(No5) | 0.0015694 prot_Q9C0J1 [extracellular] + pmet_HMR_7478 [Golgi apparatus] → H+ [Golgi apparatus] + keratan sulfate II (core 4-linked), biosynthesis, precursor 8 [Golgi apparatus] + UDP [Golgi apparatus] | several | - | B3GNT4 | -
(No6) | 0.00029869 prot_Q7Z7M8 [extracellular] + pmet_HMR_7478 [Golgi apparatus] → H+ [Golgi apparatus] + keratan sulfate II (core 4-linked), biosynthesis, precursor 8 [Golgi apparatus] + UDP [Golgi apparatus] | several | - | B3GNT8 | -
(No7) | 0.0015694 prot_Q9Y2A9 [extracellular] + pmet_HMR_7478 [Golgi apparatus] → H+ [Golgi apparatus] + keratan sulfate II (core 4-linked), biosynthesis, precursor 8 [Golgi apparatus] + UDP [Golgi apparatus] | several | - | B3GNT3 | -
(No2) | 5.4616e-08 prot_O60909 [extracellular] + pmet_HMR_7477 [Golgi apparatus] → H+ [Golgi apparatus] + keratan sulfate II (core 4-linked), biosynthesis, precursor 7 [Golgi apparatus] + UDP [Golgi apparatus] | several | - | B4GALT2 | -
(No3) | 5.4616e-08 prot_O43286 [extracellular] + pmet_HMR_7477 [Golgi apparatus] → H+ [Golgi apparatus] + keratan sulfate II (core 4-linked), biosynthesis, precursor 7 [Golgi apparatus] + UDP [Golgi apparatus] | several | - | B4GALT5 | -
(No4) | 5.4616e-08 prot_O60512 [extracellular] + pmet_HMR_7477 [Golgi apparatus] → H+ [Golgi apparatus] + keratan sulfate II (core 4-linked), biosynthesis, precursor 7 [Golgi apparatus] + UDP [Golgi apparatus] | several | - | B4GALT3 | -
(No2) | 0.00053419 prot_Q8NCG5 [extracellular] + pmet_HMR_7476 [Golgi apparatus] → keratan sulfate II (core 4-linked), biosynthesis, precursor 6 [Golgi apparatus] + PAP [Golgi apparatus] | several | - | CHST4 | -
(No3) | 0.00053419 prot_Q9Y4C5 [extracellular] + pmet_HMR_7476 [Golgi apparatus] → keratan sulfate II (core 4-linked), biosynthesis, precursor 6 [Golgi apparatus] + PAP [Golgi apparatus] | several | - | CHST2 | -
(No4) | 0.00053419 prot_Q9GZX3 [extracellular] + pmet_HMR_7476 [Golgi apparatus] → keratan sulfate II (core 4-linked), biosynthesis, precursor 6 [Golgi apparatus] + PAP [Golgi apparatus] | several | - | CHST6 | -
(No2) | 0.0015694 prot_Q9NY97 [extracellular] + pmet_HMR_7475 [Golgi apparatus] → H+ [Golgi apparatus] + keratan sulfate II (core 4-linked), biosynthesis, precursor 5 [Golgi apparatus] + UDP [Golgi apparatus] | several | - | B3GNT2 | -
(No3) | 0.00029869 prot_O43505 [extracellular] + pmet_HMR_7475 [Golgi apparatus] → H+ [Golgi apparatus] + keratan sulfate II (core 4-linked), biosynthesis, precursor 5 [Golgi apparatus] + UDP [Golgi apparatus] | several | - | B4GAT1 | -
(No4) | 0.00029869 prot_Q67FW5 [extracellular] + pmet_HMR_7475 [Golgi apparatus] → H+ [Golgi apparatus] + keratan sulfate II (core 4-linked), biosynthesis, precursor 5 [Golgi apparatus] + UDP [Golgi apparatus] | several | - | QTGAL | -
(No5) | 0.0015694 prot_Q9C0J1 [extracellular] + pmet_HMR_7475 [Golgi apparatus] → H+ [Golgi apparatus] + keratan sulfate II (core 4-linked), biosynthesis, precursor 5 [Golgi apparatus] + UDP [Golgi apparatus] | several | - | B3GNT4 | -
(No6) | 0.00029869 prot_Q7Z7M8 [extracellular] + pmet_HMR_7475 [Golgi apparatus] → H+ [Golgi apparatus] + keratan sulfate II (core 4-linked), biosynthesis, precursor 5 [Golgi apparatus] + UDP [Golgi apparatus] | several | - | B3GNT8 | -
(No7) | 0.0015694 prot_Q9Y2A9 [extracellular] + pmet_HMR_7475 [Golgi apparatus] → H+ [Golgi apparatus] + keratan sulfate II (core 4-linked), biosynthesis, precursor 5 [Golgi apparatus] + UDP [Golgi apparatus] | several | - | B3GNT3 | -
(No2) | 5.4616e-08 prot_O60909 [extracellular] + pmet_HMR_7474 [Golgi apparatus] → H+ [Golgi apparatus] + keratan sulfate II (core 4-linked), biosynthesis, precursor 4 [Golgi apparatus] + UDP [Golgi apparatus] | several | - | B4GALT2 | -
(No3) | 5.4616e-08 prot_O43286 [extracellular] + pmet_HMR_7474 [Golgi apparatus] → H+ [Golgi apparatus] + keratan sulfate II (core 4-linked), biosynthesis, precursor 4 [Golgi apparatus] + UDP [Golgi apparatus] | several | - | B4GALT5 | -
(No4) | 5.4616e-08 prot_O60512 [extracellular] + pmet_HMR_7474 [Golgi apparatus] → H+ [Golgi apparatus] + keratan sulfate II (core 4-linked), biosynthesis, precursor 4 [Golgi apparatus] + UDP [Golgi apparatus] | several | - | B4GALT3 | -
(No2) | 0.0015694 prot_Q9NY97 [extracellular] + pmet_HMR_7473 [Golgi apparatus] → H+ [Golgi apparatus] + keratan sulfate II (core 4-linked), biosynthesis, precursor 3 [Golgi apparatus] + UDP [Golgi apparatus] | several | - | B3GNT2 | -
(No3) | 0.00029869 prot_O43505 [extracellular] + pmet_HMR_7473 [Golgi apparatus] → H+ [Golgi apparatus] + keratan sulfate II (core 4-linked), biosynthesis, precursor 3 [Golgi apparatus] + UDP [Golgi apparatus] | several | - | B4GAT1 | -
(No4) | 0.00029869 prot_Q67FW5 [extracellular] + pmet_HMR_7473 [Golgi apparatus] → H+ [Golgi apparatus] + keratan sulfate II (core 4-linked), biosynthesis, precursor 3 [Golgi apparatus] + UDP [Golgi apparatus] | several | - | QTGAL | -
(No5) | 0.0015694 prot_Q9C0J1 [extracellular] + pmet_HMR_7473 [Golgi apparatus] → H+ [Golgi apparatus] + keratan sulfate II (core 4-linked), biosynthesis, precursor 3 [Golgi apparatus] + UDP [Golgi apparatus] | several | - | B3GNT4 | -
(No6) | 0.00029869 prot_Q7Z7M8 [extracellular] + pmet_HMR_7473 [Golgi apparatus] → H+ [Golgi apparatus] + keratan sulfate II (core 4-linked), biosynthesis, precursor 3 [Golgi apparatus] + UDP [Golgi apparatus] | several | - | B3GNT8 | -
(No7) | 0.0015694 prot_Q9Y2A9 [extracellular] + pmet_HMR_7473 [Golgi apparatus] → H+ [Golgi apparatus] + keratan sulfate II (core 4-linked), biosynthesis, precursor 3 [Golgi apparatus] + UDP [Golgi apparatus] | several | - | B3GNT3 | -
(No2) | 0.00047081 prot_Q11206 [extracellular] + pmet_HMR_7472 [Golgi apparatus] → CMP [Golgi apparatus] + H+ [Golgi apparatus] + keratan sulfate II (core 4-linked), biosynthesis, precursor 2 [Golgi apparatus] | several | - | ST3GAL4 | -
(No3) | 8.6806e-06 prot_Q16842 [extracellular] + pmet_HMR_7472 [Golgi apparatus] → CMP [Golgi apparatus] + H+ [Golgi apparatus] + keratan sulfate II (core 4-linked), biosynthesis, precursor 2 [Golgi apparatus] | several | - | ST3GAL2 | -
(No2) | 1.0923e-07 prot_O60909 [extracellular] + pmet_HMR_7471 [Golgi apparatus] → 2 H+ [Golgi apparatus] + keratan sulfate II (core 4-linked), biosynthesis, precursor 1 [Golgi apparatus] + 2 UDP [Golgi apparatus] | several | - | B4GALT2 | -
(No3) | 1.0923e-07 prot_O43286 [extracellular] + pmet_HMR_7471 [Golgi apparatus] → 2 H+ [Golgi apparatus] + keratan sulfate II (core 4-linked), biosynthesis, precursor 1 [Golgi apparatus] + 2 UDP [Golgi apparatus] | several | - | B4GALT5 | -
(No4) | 1.0923e-07 prot_O60512 [extracellular] + pmet_HMR_7471 [Golgi apparatus] → 2 H+ [Golgi apparatus] + keratan sulfate II (core 4-linked), biosynthesis, precursor 1 [Golgi apparatus] + 2 UDP [Golgi apparatus] | several | - | B4GALT3 | -

Subsystem: Keratan sulfate biosynthesis